Path2Models BMID000000140401: Geraniol degradation
Organism: Geobacter sp. (strain M18)
2 reactions and 1 gene.
The model assigns no subsystems; reactions are grouped by the KEGG pathway of their KEGG reaction, so a group may be only a fragment of its pathway. Arrows are two-way because the pipeline did not curate directions.

1. 3-methylcrotonyl-CoA:acetyl-CoA C-acyltransferase (MNXR17834_i), EC 2.3.1.16
   CoA + 5-methyl-3-oxo-4-hexenoyl-CoA <=> acetyl-CoA(4-) + 3-methylbut-2-enoyl-CoA  (intracellular)
   Genes: GM18_2109

2. 7-methyl-3-oxo-6-octenoyl-CoA:acetyl-CoA C-acyltransferase (MNXR60653_i), EC 2.3.1.-, 2.3.1.16
   CoA + 7-methyl-3-oxooct-6-enoyl-CoA OK <=> acetyl-CoA(4-) + 5-methylhex-4-enoyl-CoA  (intracellular)
   Genes: GM18_2109